Geraniol degradation in Lactobacillus helveticus
Subsystem of Lactobacillus helveticus CIRM-BIA 104 (Tjmoutinho/Lactobacillus), a genome-scale metabolic model of Lactobacillus helveticus. It holds 3 reactions and 2 genes.
The model file names no subsystems; reactions are grouped by the subsystem or pathway that their identifiers have in BiGG, VMH, KEGG or MetaCyc, so a group may be only a fragment of its pathway.

- H2O + NAD + Geranial <-> NADH + 2 H+ + Geranic acid in the cytosol. rxn07875 (EC 1.2.1.-, 1.2.1.86), encoded by 1226333_._3_._peg_._1169 or 1226333_._3_._peg_._1170.
- H2O + NAD + (R)-(+)-Citronellal <-> NADH + 2 H+ + Citronellate in the cytosol. rxn07876 (EC 1.2.1.-), encoded by 1226333_._3_._peg_._1169 or 1226333_._3_._peg_._1170.
- H2O + NAD + (S)-(-)-Citronellal <-> NADH + 2 H+ + Citronellate in the cytosol. rxn07885 (EC 1.2.1.-), encoded by 1226333_._3_._peg_._1169 or 1226333_._3_._peg_._1170.

Genes: 1226333_._3_._peg_._1169, 1226333_._3_._peg_._1170